One subsystem of TBepi3256Balanced (celawson87/reverseEcology), a genome-scale metabolic model of an organism or community that the file does not name: 10 reactions and 1 gene.

1. (2S,3S)-3-hydroxy-2-methylbutanoyl-CoA:NAD+ oxidoreductase, EC 1.1.1.35, 1.1.1.178
   NAD + 2-methyl-3-hydroxy-butyryl-CoA <-> H+ + NADH + 2-Methylacetoacetyl-CoA  (cytoplasm)
   Genes: unknown gene and kb|g.236059.CDS.338

2. (S)-3-hydroxyacyl-CoA:NAD+ oxidoreductase, EC 1.1.1.35
   NAD + (3S)-3-Hydroxyadipyl-CoA <-> H+ + NADH + 3-Oxoadipyl-CoA  (cytoplasm)
   Genes: unknown gene and kb|g.236059.CDS.338

3. (S)-Hydroxydecanoyl-CoA:NAD+ oxidoreductase, EC 1.1.1.35, 1.1.1.211
   NAD + (S)-Hydroxydecanoyl-CoA <-> H+ + NADH + 3-Oxodecanoyl-CoA  (cytoplasm)
   Genes: unknown gene and kb|g.236059.CDS.338

4. (S)-3-Hydroxybutanoyl-CoA:NAD+ oxidoreductase, EC 1.1.1.35, 1.1.1.211
   NAD + (S)-3-Hydroxybutyryl-CoA <-> H+ + NADH + Acetoacetyl-CoA  (cytoplasm)
   Genes: unknown gene and kb|g.236059.CDS.338

5. (S)-3-Hydroxyhexadecanoyl-CoA:NAD+ oxidoreductase, EC 1.1.1.35, 1.1.1.211
   NAD + (S)-3-Hydroxyhexadecanoyl-CoA <-> H+ + NADH + 3-Oxopalmitoyl-CoA  (cytoplasm)
   Genes: unknown gene and kb|g.236059.CDS.338

6. (S)-Hydroxyoctanoyl-CoA:NAD+ oxidoreductase, EC 1.1.1.35, 1.1.1.211
   NAD + (S)-Hydroxyoctanoyl-CoA <-> H+ + NADH + 3-Oxooctanoyl-CoA  (cytoplasm)
   Genes: unknown gene and kb|g.236059.CDS.338

7. (S)-3-Hydroxydodecanoyl-CoA:NAD+ oxidoreductase, EC 1.1.1.35, 1.1.1.211
   NAD + (S)-3-Hydroxydodecanoyl-CoA <-> H+ + NADH + 3-Oxododecanoyl-CoA  (cytoplasm)
   Genes: unknown gene and kb|g.236059.CDS.338

8. 3-Hydroxy-2-methylpropanoate:NAD+ oxidoreductase, EC 1.1.1.31, 1.1.1.35
   NAD + 3-Hydroxyisobutyrate <-> H+ + NADH + 3-Oxo-2-methylpropanoate  (cytoplasm)
   Genes: kb|g.236059.CDS.338

9. (S)-Hydroxyhexanoyl-CoA:NAD+ oxidoreductase, EC 1.1.1.35, 1.1.1.211
   NAD + (S)-Hydroxyhexanoyl-CoA <-> H+ + NADH + 3-Oxohexanoyl-CoA  (cytoplasm)
   Genes: unknown gene and kb|g.236059.CDS.338

10. (S)-3-Hydroxytetradecanoyl-CoA:NAD+ oxidoreductase, EC 1.1.1.35, 1.1.1.211
   NAD + (S)-3-Hydroxytetradecanoyl-CoA <-> H+ + NADH + 3-Oxotetradecanoyl-CoA  (cytoplasm)
   Genes: unknown gene and kb|g.236059.CDS.338

Subsystem: Isoleucine degradation|Acetyl-CoA fermentation to Butyrate|Valine degradation|n-Phenylalkanoic acid degradation|Polyhydroxybutyrate metabolism